Transport, Inner Membrane in an organism or community that the file does not name
Subsystem of SRR9205802.asm1 (Gibbons-Lab/2021_microbiome_course_data), a genome-scale metabolic model of an organism or community that the file does not name. It holds 153 reactions and 46 genes.
The model file names no subsystems; reactions are grouped by the subsystem or pathway that their identifiers have in BiGG, VMH, KEGG or MetaCyc, so a group may be only a fragment of its pathway.

1. 1,2 diacylglycerol transport via flipping (periplasm to cytoplasm, n-C14:0) (12DGR140tipp)
   1,2-Diacyl-sn-glycerol (ditetradecanoyl, n-C14:0) [periplasm] -> 1,2-Diacyl-sn-glycerol (ditetradecanoyl, n-C14:0) [cytosol]

2. 1,2 diacylglycerol transport via flipping (periplasm to cytoplasm, n-C16:0) (12DGR160tipp)
   1,2-Diacyl-sn-glycerol (dihexadecanoyl, n-C16:0) [periplasm] -> 1,2-Diacyl-sn-glycerol (dihexadecanoyl, n-C16:0) [cytosol]

3. 1,2 diacylglycerol transport via flipping (periplasm to cytoplasm, n-C18:0) (12DGR180tipp)
   1,2-Diacyl-sn-glycerol (dioctadecanoyl, n-C18:0) [periplasm] -> 1,2-Diacyl-sn-glycerol (dioctadecanoyl, n-C18:0) [cytosol]

4. 1,2 diacylglycerol transport via flipping (periplasm to cytoplasm, n-C18:1) (12DGR181tipp)
   1,2-Diacyl-sn-glycerol (dioctadec-11-enoyl, n-C18:1) [periplasm] -> 1,2-Diacyl-sn-glycerol (dioctadec-11-enoyl, n-C18:1) [cytosol]

5. 1,4-alpha-D-glucan transport via ABC system (periplasm) (14GLUCANabcpp)
   1,4-alpha-D-glucan [periplasm] + ATP [cytosol] + H2O [cytosol] -> 1,4-alpha-D-glucan [cytosol] + ADP [cytosol] + H+ [cytosol] + Phosphate [cytosol]

6. 2-Acyl-sn-glycero-3-phosphoethanolamine (n-C12:0) transporter via facilitated diffusion (periplasm) (2AGPE120tipp)
   2-Acyl-sn-glycero-3-phosphoethanolamine (n-C12:0) [periplasm] -> 2-Acyl-sn-glycero-3-phosphoethanolamine (n-C12:0) [cytosol]

7. 2-Acyl-sn-glycero-3-phosphoethanolamine (n-C14:0) transporter via facilitated diffusion (periplasm) (2AGPE140tipp)
   2-Acyl-sn-glycero-3-phosphoethanolamine (n-C14:0) [periplasm] -> 2-Acyl-sn-glycero-3-phosphoethanolamine (n-C14:0) [cytosol]

8. 2-Acyl-sn-glycero-3-phosphoethanolamine (n-C14:1) transporter via facilitated diffusion (periplasm) (2AGPE141tipp)
   2-Acyl-sn-glycero-3-phosphoethanolamine (n-C14:1) [periplasm] -> 2-Acyl-sn-glycero-3-phosphoethanolamine (n-C14:1) [cytosol]

9. 2-Acyl-sn-glycero-3-phosphoethanolamine (n-C16:0) transporter via facilitated diffusion (periplasm) (2AGPE160tipp)
   2-Acyl-sn-glycero-3-phosphoethanolamine (n-C16:0) [periplasm] -> 2-Acyl-sn-glycero-3-phosphoethanolamine (n-C16:0) [cytosol]
   Genes: k141_69_20

10. 2-Acyl-sn-glycero-3-phosphoethanolamine (n-C16:1) transporter via facilitated diffusion (periplasm) (2AGPE161tipp)
   2-Acyl-sn-glycero-3-phosphoethanolamine (n-C16:1) [periplasm] -> 2-Acyl-sn-glycero-3-phosphoethanolamine (n-C16:1) [cytosol]
   Genes: k141_69_20

11. 2-Acyl-sn-glycero-3-phosphoethanolamine (n-C18:0) transporter via facilitated diffusion (periplasm) (2AGPE180tipp)
   2-Acyl-sn-glycero-3-phosphoethanolamine (n-C18:0) [periplasm] -> 2-Acyl-sn-glycero-3-phosphoethanolamine (n-C18:0) [cytosol]
   Genes: k141_69_20

12. 2-Acyl-sn-glycero-3-phosphoethanolamine (n-C18:1) transporter via facilitated diffusion (periplasm) (2AGPE181tipp)
   2-Acyl-sn-glycero-3-phosphoethanolamine (n-C18:1) [periplasm] -> 2-Acyl-sn-glycero-3-phosphoethanolamine (n-C18:1) [cytosol]
   Genes: k141_69_20

13. 2-Acyl-sn-glycero-3-phosphoglycerol (n-C12:0) transporter via facilitated diffusion (periplasm) (2AGPG120tipp)
   2-Acyl-sn-glycero-3-phosphoglycerol (n-C12:0) [periplasm] -> 2-Acyl-sn-glycero-3-phosphoglycerol (n-C12:0) [cytosol]

14. 2-Acyl-sn-glycero-3-phosphoglycerol (n-C14:1) transporter via facilitated diffusion (periplasm) (2AGPG141tipp)
   2-Acyl-sn-glycero-3-phosphoglycerol (n-C14:1) [periplasm] -> 2-Acyl-sn-glycero-3-phosphoglycerol (n-C14:1) [cytosol]

15. 2-Acyl-sn-glycero-3-phosphoglycerol (n-C16:0) transporter via facilitated diffusion (periplasm) (2AGPG160tipp)
   2-Acyl-sn-glycero-3-phosphoglycerol (n-C16:0) [periplasm] -> 2-Acyl-sn-glycero-3-phosphoglycerol (n-C16:0) [cytosol]
   Genes: k141_69_20

16. 2-Acyl-sn-glycero-3-phosphoglycerol (n-C16:1) transporter via facilitated diffusion (periplasm) (2AGPG161tipp)
   2-Acyl-sn-glycero-3-phosphoglycerol (n-C16:1) [periplasm] -> 2-Acyl-sn-glycero-3-phosphoglycerol (n-C16:1) [cytosol]
   Genes: k141_69_20

17. 2-Acyl-sn-glycero-3-phosphoglycerol (n-C18:0) transporter via facilitated diffusion (periplasm) (2AGPG180tipp)
   2-Acyl-sn-glycero-3-phosphoglycerol (n-C18:0) [periplasm] -> 2-Acyl-sn-glycero-3-phosphoglycerol (n-C18:0) [cytosol]
   Genes: k141_69_20

18. 2-Acyl-sn-glycero-3-phosphoglycerol (n-C18:1) transporter via facilitated diffusion (periplasm) (2AGPG181tipp)
   2-Acyl-sn-glycero-3-phosphoglycerol (n-C18:1) [periplasm] -> 2-Acyl-sn-glycero-3-phosphoglycerol (n-C18:1) [cytosol]
   Genes: k141_69_20

19. D Glycerate 2 phosphate phosphate antiporter periplasm (2PGt6pp)
   D-Glycerate 2-phosphate [periplasm] + Phosphate [cytosol] -> D-Glycerate 2-phosphate [cytosol] + Phosphate [periplasm]
   Genes: k141_68_74

20. 3 Phospho D glycerate phosphate antiporter periplasm (3PGt6pp)
   3-Phospho-D-glycerate [periplasm] + Phosphate [cytosol] -> 3-Phospho-D-glycerate [cytosol] + Phosphate [periplasm]
   Genes: k141_68_74

21. Adenosine transport in via proton symport (periplasm) (ADNt2pp)
   Adenosine [periplasm] + H+ [periplasm] -> Adenosine [cytosol] + H+ [cytosol]
   Genes: k141_70_31

22. D-alanyl-D-alanine (DalaDala) transport via ABC system (periplasm) (ALAALAabcpp)
   D-Alanyl-D-alanine [periplasm] + ATP [cytosol] + H2O [cytosol] -> ADP [cytosol] + D-Alanyl-D-alanine [cytosol] + H+ [cytosol] + Phosphate [cytosol]
   Genes: k141_55_121

23. L-alanine transport via ABC system (periplasm) (ALAabcpp)
   L-Alanine [periplasm] + ATP [cytosol] + H2O [cytosol] -> ADP [cytosol] + L-Alanine [cytosol] + H+ [cytosol] + Phosphate [cytosol]
   Genes: k141_8_19 or (k141_35_46 and k141_8_19)

24. L-alanine transport in via sodium symport (periplasm) (ALAt4pp)
   L-Alanine [periplasm] + Sodium [periplasm] -> L-Alanine [cytosol] + Sodium [cytosol]
   Genes: k141_55_382

25. Ampicilin transport  periplasm (APCtpp)
   Ampicillin [periplasm] -> Ampicillin [cytosol]

26. L-aspartate transport via ABC system (periplasm) (ASPabcpp), EC 3.6.3.21
   L-Aspartate [periplasm] + ATP [cytosol] + H2O [cytosol] -> ADP [cytosol] + L-Aspartate [cytosol] + H+ [cytosol] + Phosphate [cytosol]
   Genes: k141_55_68 or k141_57_34

27. L-aspartate uptake via facillitated diffusion (ASPtpp)
   L-Aspartate [periplasm] <-> L-Aspartate [cytosol]
   Genes: k141_59_6

28. Calcium transport via ABC system (periplasm) (CA2abcpp), EC 3.6.3.8
   ATP [cytosol] + Calcium [periplasm] + H2O [cytosol] -> ADP [cytosol] + Calcium [cytosol] + H+ [cytosol] + Phosphate [cytosol]
   Genes: k141_3_214

29. Cadmium (Cd+2) transport out via proton antiport (periplasm) (CD2t4pp)
   Cadmium [cytosol] + H+ [periplasm] + Potassium [periplasm] -> Cadmium [periplasm] + H+ [cytosol] + Potassium [cytosol]
   Genes: k141_33_241 or k141_44_71 or (k141_33_241 and k141_69_308) or (k141_44_71 and k141_69_308)

30. L-Cysteinylglycine (Cys-Gly) transport via ABC system (periplasm) (CGLYabcpp)
   ATP [cytosol] + Cys Gly [periplasm] + H2O [cytosol] -> ADP [cytosol] + Cys Gly [cytosol] + H+ [cytosol] + Phosphate [cytosol]
   Genes: k141_55_121

31. Choline transport via ABC system (periplasm) (CHLabcpp)
   ATP [cytosol] + Choline [periplasm] + H2O [cytosol] -> ADP [cytosol] + Choline [cytosol] + H+ [cytosol] + Phosphate [cytosol]
   Genes: k141_52_62 or k141_57_34

32. Chloramphenicol transport via diffusion  periplasm to cytosol (CMt2ppi)
   Chloramphenicol [periplasm] -> Chloramphenicol [cytosol]

33. CO2 transporter via diffusion (periplasm) (CO2tpp)
   CO2 [periplasm] <-> CO2 [cytosol]
   Genes: none (spontaneous)

34. Cobalt transport out via proton antiporter (periplasm) (COBALTt4pp)
   Co2+ [cytosol] + H+ [periplasm] + Potassium [periplasm] -> Co2+ [periplasm] + H+ [cytosol] + Potassium [cytosol]
   Genes: k141_33_241 or k141_44_71 or (k141_33_241 and k141_69_308) or (k141_44_71 and k141_69_308)

35. Copper transport via ABC system (periplasm) (CUabcpp), EC 3.6.3.4
   ATP [cytosol] + Copper [periplasm] + H2O [cytosol] -> ADP [cytosol] + Copper [cytosol] + H+ [cytosol] + Phosphate [cytosol]
   Genes: k141_44_93 or (k141_35_23 and k141_35_83)

36. Cytidine transport in via proton symport (periplasm) (CYTDt2pp)
   Cytidine [periplasm] + H+ [periplasm] -> Cytidine [cytosol] + H+ [cytosol]
   Genes: k141_70_31

37. Deoxyadenosine transport in via proton symport (periplasm) (DADNt2pp)
   Deoxyadenosine [periplasm] + H+ [periplasm] -> Deoxyadenosine [cytosol] + H+ [cytosol]
   Genes: k141_70_31

38. D-alanine transport via ABC peptide transporter (DALAabcpp)
   D-Alanine [periplasm] + ATP [cytosol] + H2O [cytosol] -> ADP [cytosol] + D-Alanine [cytosol] + H+ [cytosol] + Phosphate [cytosol]
   Genes: k141_68_66 and k141_8_19

39. Deoxycytidine transport in via proton symport (periplasm) (DCYTt2pp)
   Deoxycytidine [periplasm] + H+ [periplasm] -> Deoxycytidine [cytosol] + H+ [cytosol]
   Genes: k141_70_31

40. Deoxyguanosine transport in via proton symport (periplasm) (DGSNt2pp)
   Deoxyguanosine [periplasm] + H+ [periplasm] -> Deoxyguanosine [cytosol] + H+ [cytosol]
   Genes: k141_70_31

41. Deoxyinosine transport in via proton symport (periplasm) (DINSt2pp)
   Deoxyinosine [periplasm] + H+ [periplasm] -> Deoxyinosine [cytosol] + H+ [cytosol]
   Genes: k141_70_31

42. Deoxyuridine transport in via proton symport (periplasm) (DURIt2pp)
   Deoxyuridine [periplasm] + H+ [periplasm] -> Deoxyuridine [cytosol] + H+ [cytosol]
   Genes: k141_70_31

43. Fructose-6-phosphate transport via phosphate antiport (periplasm) (F6Pt6_2pp)
   D-Fructose 6-phosphate [periplasm] + 2 Phosphate [cytosol] -> D-Fructose 6-phosphate [cytosol] + 2 Phosphate [periplasm]
   Genes: k141_68_74

44. Formaldehyde transport via diffusion (periplasm) (FALDtpp)
   Formaldehyde [periplasm] <-> Formaldehyde [cytosol]
   Genes: none (spontaneous)

45. Iron (III) transport via ABC system (GTP) (periplasm) (FE3Gabcpp)
   Iron (Fe3+) [periplasm] + GTP [cytosol] + H2O [cytosol] -> Iron (Fe3+) [cytosol] + GDP [cytosol] + H+ [cytosol] + Phosphate [cytosol]
   Genes: k141_57_44

46. Enterochelin transport2 via ABC system periplasm (FEENTER2tpp)
   ATP [cytosol] + Enterochelin [cytosol] + H2O [cytosol] -> ADP [cytosol] + Enterochelin [periplasm] + H+ [cytosol] + Phosphate [cytosol]
   Genes: k141_6_11

47. Fumarate transport via diffusion in (periplasm) (FUMt1pp)
   Fumarate [periplasm] <-> Fumarate [cytosol]
   Genes: k141_59_6

48. Glucose-6-phosphate transport via phosphate antiport (periplasm) (G6Pt6_2pp)
   D-Glucose 6-phosphate [periplasm] + 2 Phosphate [cytosol] -> D-Glucose 6-phosphate [cytosol] + 2 Phosphate [periplasm]
   Genes: k141_68_74

49. D-galactose transport in via proton symport (periplasm) (GALt2pp)
   D-Galactose [periplasm] + H+ [periplasm] -> D-Galactose [cytosol] + H+ [cytosol]
   Genes: k141_55_410

50. D-Glucosamine 6-phosphate transport via phosphate antiport (periplasm) (GAM6Pt6_2pp)
   D-Glucosamine 6-phosphate [periplasm] + 2 Phosphate [cytosol] -> D-Glucosamine 6-phosphate [cytosol] + 2 Phosphate [periplasm]
   Genes: k141_68_74

51. D-glucuronate transport via proton symport, reversible (periplasm) (GLCURt2rpp)
   D-Glucuronate [periplasm] + H+ [periplasm] -> D-Glucuronate [cytosol] + H+ [cytosol]
   Genes: k141_69_38

52. D-glucose transport in via proton symport (periplasm) (GLCt2pp)
   D-Glucose [periplasm] + H+ [periplasm] -> D-Glucose [cytosol] + H+ [cytosol]
   Genes: k141_55_410

53. L-glutamine transport via ABC system (periplasm) (GLNabcpp), EC 3.6.3.21
   ATP [cytosol] + L-Glutamine [periplasm] + H2O [cytosol] -> ADP [cytosol] + L-Glutamine [cytosol] + H+ [cytosol] + Phosphate [cytosol]
   Genes: k141_55_68 or k141_57_34

54. L-glutamate transport via ABC system (periplasm) (GLUabcpp), EC 3.6.3.21
   ATP [cytosol] + L-Glutamate [periplasm] + H2O [cytosol] -> ADP [cytosol] + L-Glutamate [cytosol] + H+ [cytosol] + Phosphate [cytosol]
   Genes: k141_55_68 or k141_57_34

55. Glycerol-3-phosphate : phosphate antiporter (periplasm) (GLYC3Pt6pp)
   Glycerol 3-phosphate [periplasm] + Phosphate [cytosol] -> Glycerol 3-phosphate [cytosol] + Phosphate [periplasm]
   Genes: k141_68_74

56. Glycerol transport via channel (periplasm) (GLYCtpp)
   Glycerol [cytosol] <-> Glycerol [periplasm]
   Genes: none (spontaneous)

57. Glycine transport in via sodium symport (periplasm) (GLYt4pp)
   Glycine [periplasm] + Sodium [periplasm] -> Glycine [cytosol] + Sodium [cytosol]
   Genes: k141_55_382

58. Guanosine transport in via proton symport (periplasm) (GSNt2pp)
   Guanosine [periplasm] + H+ [periplasm] -> Guanosine [cytosol] + H+ [cytosol]
   Genes: k141_70_31

59. Glutathione export via ABC system (cytoplasm to periplasm) (GTHRDabc2pp)
   ATP [cytosol] + Reduced glutathione [cytosol] + H2O [cytosol] -> ADP [cytosol] + Reduced glutathione [periplasm] + H+ [cytosol] + Phosphate [cytosol]
   Genes: k141_6_11

60. H2O transport via diffusion (periplasm) (H2Otpp)
   H2O [periplasm] <-> H2O [cytosol]
   Genes: none (spontaneous)

61. Hydrogen transport diffusion (periplasm) (H2tpp)
   Hydrogen [periplasm] <-> Hydrogen [cytosol]
   Genes: none (spontaneous)

62. Mercury  Hg2  transport via diffusion  periplasm to cytoplasm (HG2tppi)
   Mercury charged 2 [periplasm] -> Mercury charged 2 [cytosol]

63. H+/K+ gastric/non-gastric P-ATPase and ABC ATPase (periplasm) (HKtpp), EC 3.6.3.10, 3.6.3.12
   ATP [cytosol] + H2O [cytosol] + Potassium [periplasm] -> ADP [cytosol] + H+ [periplasm] + Potassium [cytosol] + Phosphate [cytosol]
   Genes: k141_55_416 and k141_55_417 and k141_55_418

64. L-isoleucine transport via ABC system (periplasm) (ILEabcpp)
   ATP [cytosol] + H2O [cytosol] + L-Isoleucine [periplasm] -> ADP [cytosol] + H+ [cytosol] + L-Isoleucine [cytosol] + Phosphate [cytosol]
   Genes: k141_35_46 or k141_55_68 or k141_8_19 or (k141_35_46 and k141_8_19) or (k141_68_66 and k141_8_19)

65. Indole transport via proton symport, irreversible (periplasm) (INDOLEt2pp)
   H+ [periplasm] + Indole [periplasm] -> H+ [cytosol] + Indole [cytosol]
   Genes: k141_35_106 or k141_57_47 or (k141_35_106 and k141_44_71) or (k141_44_71 and k141_57_47)

66. Inosine transport in via proton symport (periplasm) (INSt2pp)
   H+ [periplasm] + Inosine [periplasm] -> H+ [cytosol] + Inosine [cytosol]
   Genes: k141_70_31

67. Lactose transport via proton aniport (periplasm) (LCTSt3ipp)
   H+ [periplasm] + Lactose [cytosol] -> H+ [cytosol] + Lactose [periplasm]
   Genes: k141_55_76

68. L-leucine transport via ABC system (periplasm) (LEUabcpp)
   ATP [cytosol] + H2O [cytosol] + L-Leucine [periplasm] -> ADP [cytosol] + H+ [cytosol] + L-Leucine [cytosol] + Phosphate [cytosol]
   Genes: k141_35_46 or k141_55_68 or k141_8_19 or (k141_35_46 and k141_8_19) or (k141_68_66 and k141_8_19)

69. L-lysine transport via ABC system (periplasm) (LYSabcpp), EC 3.6.3.21
   ATP [cytosol] + H2O [cytosol] + L-Lysine [periplasm] -> ADP [cytosol] + H+ [cytosol] + L-Lysine [cytosol] + Phosphate [cytosol]
   Genes: k141_55_68

70. L-Lyxose transport via proton symport (periplasm) (LYXt2pp)
   H+ [periplasm] + L-Lyxose [periplasm] -> H+ [cytosol] + L-Lyxose [cytosol]
   Genes: k141_69_75

71. Mannose-6-phosphate transport via phosphate antiport (periplasm) (MAN6Pt6_2pp)
   D-Mannose 6-phosphate [periplasm] + 2 Phosphate [cytosol] -> D-Mannose 6-phosphate [cytosol] + 2 Phosphate [periplasm]
   Genes: k141_68_74

72. Methanol reversible transport via diffusion (periplasm) (MEOHtrpp)
   Methanol [periplasm] <-> Methanol [cytosol]
   Genes: none (spontaneous)

73. L-methionine transport via ABC system (periplasm) (METabcpp)
   ATP [cytosol] + H2O [cytosol] + L-Methionine [periplasm] -> ADP [cytosol] + H+ [cytosol] + L-Methionine [cytosol] + Phosphate [cytosol]
   Genes: k141_33_202 or k141_52_130 or k141_55_68

74. Magnesium transport in via proton symport (periplasm) (MGt2pp)
   H+ [periplasm] + Magnesium [periplasm] -> H+ [cytosol] + Magnesium [cytosol]
   Genes: k141_52_105

75. Manganese (Mn+2) transport in via proton symport (periplasm) (MNt2pp)
   H+ [periplasm] + Manganese [periplasm] -> H+ [cytosol] + Manganese [cytosol]
   Genes: k141_35_23 or k141_4_17

76. Passive diffusion (M_XYLtpp)
   M-Xylene [periplasm] <-> M-Xylene [cytosol]

77. Ammonia transport out via proton antiport (NH4t3pp)
   H+ [periplasm] + Ammonium [cytosol] -> H+ [cytosol] + Ammonium [periplasm]
   Genes: k141_34_14

78. Nickel transport out via antiport (periplasm) (NI2t4pp)
   H+ [periplasm] + Potassium [periplasm] + Nickel [cytosol] -> H+ [cytosol] + Potassium [cytosol] + Nickel [periplasm]
   Genes: k141_33_241 or k141_44_71 or (k141_33_241 and k141_69_308) or (k141_44_71 and k141_69_308)

79. Phosphatidate transport via ABC system (n-C12:0, periplasm) (PA120abcpp)
   ATP [cytosol] + H2O [cytosol] + 1,2-didodecanoyl-sn-glycerol 3-phosphate [cytosol] -> ADP [cytosol] + H+ [cytosol] + 1,2-didodecanoyl-sn-glycerol 3-phosphate [periplasm] + Phosphate [cytosol]
   Genes: k141_6_11

80. Phosphatidate transport via ABC system (n-C14:0, periplasm) (PA140abcpp)
   ATP [cytosol] + H2O [cytosol] + 1,2-ditetradecanoyl-sn-glycerol 3-phosphate [cytosol] -> ADP [cytosol] + H+ [cytosol] + 1,2-ditetradecanoyl-sn-glycerol 3-phosphate [periplasm] + Phosphate [cytosol]
   Genes: k141_6_11

81. Phosphatidate transport via ABC system (n-C14:1, periplasm) (PA141abcpp)
   ATP [cytosol] + H2O [cytosol] + 1,2-ditetradec-7-enoyl-sn-glycerol 3-phosphate [cytosol] -> ADP [cytosol] + H+ [cytosol] + 1,2-ditetradec-7-enoyl-sn-glycerol 3-phosphate [periplasm] + Phosphate [cytosol]
   Genes: k141_6_11

82. Phosphatidate transport via ABC system (n-C16:0, periplasm) (PA160abcpp)
   ATP [cytosol] + H2O [cytosol] + 1,2-dihexadecanoyl-sn-glycerol 3-phosphate [cytosol] -> ADP [cytosol] + H+ [cytosol] + 1,2-dihexadecanoyl-sn-glycerol 3-phosphate [periplasm] + Phosphate [cytosol]
   Genes: k141_6_11

83. Phosphatidate transport via ABC system (n-C16:1, periplasm) (PA161abcpp)
   ATP [cytosol] + H2O [cytosol] + 1,2-dihexadec-9-enoyl-sn-glycerol 3-phosphate [cytosol] -> ADP [cytosol] + H+ [cytosol] + 1,2-dihexadec-9-enoyl-sn-glycerol 3-phosphate [periplasm] + Phosphate [cytosol]
   Genes: k141_6_11

84. Phosphatidate transport via ABC system (n-C18:0, periplasm) (PA180abcpp)
   ATP [cytosol] + H2O [cytosol] + 1,2-dioctadecanoyl-sn-glycerol 3-phosphate [cytosol] -> ADP [cytosol] + H+ [cytosol] + 1,2-dioctadecanoyl-sn-glycerol 3-phosphate [periplasm] + Phosphate [cytosol]
   Genes: k141_6_11

85. Phosphatidate transport via ABC system (n-C18:1, periplasm) (PA181abcpp)
   ATP [cytosol] + H2O [cytosol] + 1,2-dioctadec-11-enoyl-sn-glycerol 3-phosphate [cytosol] -> ADP [cytosol] + H+ [cytosol] + 1,2-dioctadec-11-enoyl-sn-glycerol 3-phosphate [periplasm] + Phosphate [cytosol]
   Genes: k141_6_11

86. Phosphatidylethanolamine transport via ABC system (n-C12:0, periplasm) (PE120abcpp)
   ATP [cytosol] + H2O [cytosol] + Phosphatidylethanolamine (didodecanoyl, n-C12:0) [cytosol] -> ADP [cytosol] + H+ [cytosol] + Phosphatidylethanolamine (didodecanoyl, n-C12:0) [periplasm] + Phosphate [cytosol]
   Genes: k141_6_11

87. Phosphatidylethanolamine transport via ABC system (n-C14:0, periplasm) (PE140abcpp)
   ATP [cytosol] + H2O [cytosol] + Phosphatidylethanolamine (ditetradecanoyl, n-C14:0) [cytosol] -> ADP [cytosol] + H+ [cytosol] + Phosphatidylethanolamine (ditetradecanoyl, n-C14:0) [periplasm] + Phosphate [cytosol]
   Genes: k141_6_11

88. Phosphatidylethanolamine transport via ABC system (n-C14:1, periplasm) (PE141abcpp)
   ATP [cytosol] + H2O [cytosol] + Phosphatidylethanolamine (ditetradec-7-enoyl, n-C14:1) [cytosol] -> ADP [cytosol] + H+ [cytosol] + Phosphatidylethanolamine (ditetradec-7-enoyl, n-C14:1) [periplasm] + Phosphate [cytosol]
   Genes: k141_6_11

89. Phosphatidylethanolamine transport via ABC system (n-C16:0, periplasm) (PE160abcpp)
   ATP [cytosol] + H2O [cytosol] + Phosphatidylethanolamine (dihexadecanoyl, n-C16:0) [cytosol] -> ADP [cytosol] + H+ [cytosol] + Phosphatidylethanolamine (dihexadecanoyl, n-C16:0) [periplasm] + Phosphate [cytosol]
   Genes: k141_6_11

90. Phosphatidylethanolamine transport via ABC system (n-C16:1, periplasm) (PE161abcpp)
   ATP [cytosol] + H2O [cytosol] + Phosphatidylethanolamine (dihexadec-9enoyl, n-C16:1) [cytosol] -> ADP [cytosol] + H+ [cytosol] + Phosphatidylethanolamine (dihexadec-9enoyl, n-C16:1) [periplasm] + Phosphate [cytosol]
   Genes: k141_6_11

91. Phosphatidylethanolamine transport via ABC system (n-C18:0, periplasm) (PE180abcpp)
   ATP [cytosol] + H2O [cytosol] + Phosphatidylethanolamine (dioctadecanoyl, n-C18:0) [cytosol] -> ADP [cytosol] + H+ [cytosol] + Phosphatidylethanolamine (dioctadecanoyl, n-C18:0) [periplasm] + Phosphate [cytosol]
   Genes: k141_6_11

92. Phosphatidylethanolamine transport via ABC system (n-C18:1, periplasm) (PE181abcpp)
   ATP [cytosol] + H2O [cytosol] + Phosphatidylethanolamine (dioctadec-11-enoyl, n-C18:1) [cytosol] -> ADP [cytosol] + H+ [cytosol] + Phosphatidylethanolamine (dioctadec-11-enoyl, n-C18:1) [periplasm] + Phosphate [cytosol]
   Genes: k141_6_11

93. Phosphoenolpyruvate phosphate antiporter periplasm (PEPt6pp)
   Phosphoenolpyruvate [periplasm] + Phosphate [cytosol] -> Phosphoenolpyruvate [cytosol] + Phosphate [periplasm]
   Genes: k141_68_74

94. N-Acetyl-D-glucosamine transport via PEP:Pyr PTS  (periplasm) (ACGAptspp)
   N-Acetyl-D-glucosamine [periplasm] + Phosphoenolpyruvate [cytosol] -> N-Acetyl-D-glucosamine 6-phosphate [cytosol] + Pyruvate [cytosol]
   Genes: k141_57_61 or (k141_57_61 and k141_57_62)

95. Cellobiose transport via PEPPyr PTS (CELBpts)
   Cellobiose [extracellular space] + Phosphoenolpyruvate [cytosol] -> 6-Phospho-beta-D-glucosyl-(1,4)-D-glucose [cytosol] + Pyruvate [cytosol]
   Genes: k141_57_62 or (k141_57_61 and k141_57_62)

96. Fructose transport via PEP:Pyr PTS (f6p generating) (periplasm) (FRUpts2pp)
   D-Fructose [periplasm] + Phosphoenolpyruvate [cytosol] -> D-Fructose 6-phosphate [cytosol] + Pyruvate [cytosol]
   Genes: k141_57_61 or (k141_57_61 and k141_57_62)

97. D-fructose transport via PEP:Pyr PTS (periplasm) (FRUptspp)
   D-Fructose [periplasm] + Phosphoenolpyruvate [cytosol] -> D-Fructose 1-phosphate [cytosol] + Pyruvate [cytosol]
   Genes: k141_57_62 or (k141_57_60 and k141_57_61) or (k141_57_60 and k141_57_61 and k141_57_62)

98. D-glucose transport via PEP:Pyr PTS (periplasm) (GLCptspp)
   D-Glucose [periplasm] + Phosphoenolpyruvate [cytosol] -> D-Glucose 6-phosphate [cytosol] + Pyruvate [cytosol]
   Genes: k141_57_61 or (k141_57_61 and k141_57_62)

99. Mannitol transport via PEP:Pyr PTS (periplasm) (MNLptspp)
   D-Mannitol [periplasm] + Phosphoenolpyruvate [cytosol] -> D-Mannitol 1-phosphate [cytosol] + Pyruvate [cytosol]
   Genes: (k141_57_60 and k141_57_61) or (k141_57_61 and k141_57_62) or (k141_57_60 and k141_57_61 and k141_57_62)

100. Phosphatidylglycerol transport via ABC system (n-C12:0, periplasm) (PG120abcpp)
   ATP [cytosol] + H2O [cytosol] + Phosphatidylglycerol (didodecanoyl, n-C12:0) [cytosol] -> ADP [cytosol] + H+ [cytosol] + Phosphatidylglycerol (didodecanoyl, n-C12:0) [periplasm] + Phosphate [cytosol]
   Genes: k141_6_11

101. Phosphatidylglycerol transport via ABC system (n-C14:0, periplasm) (PG140abcpp)
   ATP [cytosol] + H2O [cytosol] + Phosphatidylglycerol (ditetradecanoyl, n-C14:0) [cytosol] -> ADP [cytosol] + H+ [cytosol] + Phosphatidylglycerol (ditetradecanoyl, n-C14:0) [periplasm] + Phosphate [cytosol]
   Genes: k141_6_11

102. Phosphatidylglycerol transport via ABC system (n-C14:1, periplasm) (PG141abcpp)
   ATP [cytosol] + H2O [cytosol] + Phosphatidylglycerol (ditetradec-7-enoyl, n-C14:1) [cytosol] -> ADP [cytosol] + H+ [cytosol] + Phosphatidylglycerol (ditetradec-7-enoyl, n-C14:1) [periplasm] + Phosphate [cytosol]
   Genes: k141_6_11

103. Phosphatidylglycerol transport via ABC system (n-C16:0, periplasm) (PG160abcpp)
   ATP [cytosol] + H2O [cytosol] + Phosphatidylglycerol (dihexadecanoyl, n-C16:0) [cytosol] -> ADP [cytosol] + H+ [cytosol] + Phosphatidylglycerol (dihexadecanoyl, n-C16:0) [periplasm] + Phosphate [cytosol]
   Genes: k141_6_11

104. Phosphatidylglycerol transport via ABC system (n-C16:1, periplasm) (PG161abcpp)
   ATP [cytosol] + H2O [cytosol] + Phosphatidylglycerol (dihexadec-9-enoyl, n-C16:1) [cytosol] -> ADP [cytosol] + H+ [cytosol] + Phosphatidylglycerol (dihexadec-9-enoyl, n-C16:1) [periplasm] + Phosphate [cytosol]
   Genes: k141_6_11

105. Phosphatidylglycerol transport via ABC system (n-C18:0, periplasm) (PG180abcpp)
   ATP [cytosol] + H2O [cytosol] + Phosphatidylglycerol (dioctadecanoyl, n-C18:0) [cytosol] -> ADP [cytosol] + H+ [cytosol] + Phosphatidylglycerol (dioctadecanoyl, n-C18:0) [periplasm] + Phosphate [cytosol]
   Genes: k141_6_11

106. Phosphatidylglycerol transport via ABC system (n-C18:1, periplasm) (PG181abcpp)
   ATP [cytosol] + H2O [cytosol] + Phosphatidylglycerol (dioctadec-11-enoyl, n-C18:1) [cytosol] -> ADP [cytosol] + H+ [cytosol] + Phosphatidylglycerol (dioctadec-11-enoyl, n-C18:1) [periplasm] + Phosphate [cytosol]
   Genes: k141_6_11

107. Phosphatidylglycerophosphate transport via ABC system (n-C12:0, periplasm) (PGP120abcpp)
   ATP [cytosol] + H2O [cytosol] + Phosphatidylglycerophosphate (didodecanoyl, n-C12:0) [cytosol] -> ADP [cytosol] + H+ [cytosol] + Phosphatidylglycerophosphate (didodecanoyl, n-C12:0) [periplasm] + Phosphate [cytosol]
   Genes: k141_6_11

108. Phosphatidylglycerophosphate transport via ABC system (n-C14:0, periplasm) (PGP140abcpp)
   ATP [cytosol] + H2O [cytosol] + Phosphatidylglycerophosphate (ditetradecanoyl, n-C14:0) [cytosol] -> ADP [cytosol] + H+ [cytosol] + Phosphatidylglycerophosphate (ditetradecanoyl, n-C14:0) [periplasm] + Phosphate [cytosol]
   Genes: k141_6_11

109. Phosphatidylglycerophosphate transport via ABC system (n-C14:1, periplasm) (PGP141abcpp)
   ATP [cytosol] + H2O [cytosol] + Phosphatidylglycerophosphate (ditetradec-7-enoyl, n-C14:1) [cytosol] -> ADP [cytosol] + H+ [cytosol] + Phosphatidylglycerophosphate (ditetradec-7-enoyl, n-C14:1) [periplasm] + Phosphate [cytosol]
   Genes: k141_6_11

110. Phosphatidylglycerophosphate transport via ABC system (n-C16:0, periplasm) (PGP160abcpp)
   ATP [cytosol] + H2O [cytosol] + Phosphatidylglycerophosphate (dihexadecanoyl, n-C16:0) [cytosol] -> ADP [cytosol] + H+ [cytosol] + Phosphatidylglycerophosphate (dihexadecanoyl, n-C16:0) [periplasm] + Phosphate [cytosol]
   Genes: k141_6_11

111. Phosphatidylglycerophosphate transport via ABC system (n-C16:1, periplasm) (PGP161abcpp)
   ATP [cytosol] + H2O [cytosol] + Phosphatidylglycerophosphate (dihexadec-9-enoyl, n-C16:1) [cytosol] -> ADP [cytosol] + H+ [cytosol] + Phosphatidylglycerophosphate (dihexadec-9-enoyl, n-C16:1) [periplasm] + Phosphate [cytosol]
   Genes: k141_6_11

112. Phosphatidylglycerophosphate transport via ABC system (n-C18:0, periplasm) (PGP180abcpp)
   ATP [cytosol] + H2O [cytosol] + Phosphatidylglycerophosphate (dioctadecanoyl, n-C18:0) [cytosol] -> ADP [cytosol] + H+ [cytosol] + Phosphatidylglycerophosphate (dioctadecanoyl, n-C18:0) [periplasm] + Phosphate [cytosol]
   Genes: k141_6_11

113. Phosphatidylglycerophosphate transport via ABC system (n-C18:1, periplasm) (PGP181abcpp)
   ATP [cytosol] + H2O [cytosol] + Phosphatidylglycerophosphate (dioctadec-11-enoyl, n-C18:1) [cytosol] -> ADP [cytosol] + H+ [cytosol] + Phosphatidylglycerophosphate (dioctadec-11-enoyl, n-C18:1) [periplasm] + Phosphate [cytosol]
   Genes: k141_6_11

114. Protoheme transport via ABC system  periplasm to cytosol (PHEME2abcpp)
   ATP [cytosol] + H2O [cytosol] + Protoheme [periplasm] -> ADP [cytosol] + H+ [cytosol] + Protoheme [cytosol] + Phosphate [cytosol]
   Genes: k141_55_259

115. Inorganic diphosphatase (one proton translocation) (periplasm) (PPA_1pp), EC 3.6.1.1
   H2O [cytosol] + Diphosphate [cytosol] -> H+ [periplasm] + 2 Phosphate [cytosol]
   Genes: k141_33_46

116. L-Prolinylglycine (Pro-Gly) transport via ABC system (periplasm) (PROGLYabcpp)
   ATP [cytosol] + H2O [cytosol] + L-Prolinylglycine [periplasm] -> ADP [cytosol] + H+ [cytosol] + Phosphate [cytosol] + L-Prolinylglycine [cytosol]
   Genes: k141_55_121

117. Putrescine transport via ABC system (periplasm) (PTRCabcpp), EC 3.6.3.31
   ATP [cytosol] + H2O [cytosol] + Putrescine [periplasm] -> ADP [cytosol] + H+ [cytosol] + Phosphate [cytosol] + Putrescine [cytosol]
   Genes: k141_57_34 or k141_68_70

118. P methyltoluene passive diffusion (P_XYLtpp)
   P-methyltoluene [periplasm] -> P-methyltoluene [cytosol]

119. L-rhamnose transport via proton symport (periplasm) (RMNtpp)
   H+ [periplasm] + L-Rhamnose [periplasm] -> H+ [cytosol] + L-Rhamnose [cytosol]
   Genes: k141_69_75

120. Salmochelin S4 transport via ABC system periplasm (SALCHS4abcpp)
   ATP [cytosol] + H2O [cytosol] + Salmochelin-S4 [cytosol] -> ADP [cytosol] + H+ [cytosol] + Phosphate [cytosol] + Salmochelin-S4 [periplasm]
   Genes: k141_6_11

121. Sulfite transport via ABC system (periplasm) (SO3abcpp)
   ATP [cytosol] + H2O [cytosol] + Sulfite [periplasm] -> ADP [cytosol] + H+ [cytosol] + Phosphate [cytosol] + Sulfite [cytosol]
   Genes: k141_33_202 or k141_55_121

122. Spermidine transport via ABC system (periplasm) (SPMDabcpp), EC 3.6.3.31
   ATP [cytosol] + H2O [cytosol] + Spermidine [periplasm] -> ADP [cytosol] + H+ [cytosol] + Phosphate [cytosol] + Spermidine [cytosol]
   Genes: k141_57_34

123. Succinate transport via diffusion in (periplasm) (SUCCt1pp)
   Succinate [periplasm] <-> Succinate [cytosol]
   Genes: k141_59_6

124. Thymidine transport in via proton symport (periplasm) (THMDt2pp)
   H+ [periplasm] + Thymidine [periplasm] -> H+ [cytosol] + Thymidine [cytosol]
   Genes: k141_70_31

125. L-threonine transport via ABC system (periplasm) (THRabcpp)
   ATP [cytosol] + H2O [cytosol] + L-Threonine [periplasm] -> ADP [cytosol] + H+ [cytosol] + Phosphate [cytosol] + L-Threonine [cytosol]
   Genes: k141_35_46 or k141_8_19 or (k141_35_46 and k141_8_19)

126. Trinitrotoluene transport via diffusion  periplasm to cytosol  irreversible (TNTtpp)
   2 4 6 Trinitrotoluene [periplasm] -> 2 4 6 Trinitrotoluene [cytosol]

127. Toluene transport via diffusion (TOLtpp)
   Toluene [periplasm] -> Toluene [cytosol]

128. Tetracycline transport (TTRCYCt2pp)
   H+ [periplasm] + Tetracycline [periplasm] -> H+ [cytosol] + Tetracycline [cytosol]

129. Urea transport via facilitate diffusion (periplasm) (UREAtpp)
   Urea [periplasm] <-> Urea [cytosol]

130. Uridine transport in via proton symport (periplasm) (URIt2pp)
   H+ [periplasm] + Uridine [periplasm] -> H+ [cytosol] + Uridine [cytosol]
   Genes: k141_70_31

131. L-valine transport via ABC system (periplasm) (VALabcpp)
   ATP [cytosol] + H2O [cytosol] + L-Valine [periplasm] -> ADP [cytosol] + H+ [cytosol] + Phosphate [cytosol] + L-Valine [cytosol]
   Genes: k141_35_46 or k141_55_68 or k141_8_19 or (k141_35_46 and k141_8_19) or (k141_68_66 and k141_8_19)

132. Xanthosine transport via proton symport (periplasm) (XTSNt2rpp)
   H+ [periplasm] + Xanthosine [periplasm] -> H+ [cytosol] + Xanthosine [cytosol]
   Genes: k141_70_31

133. D-xylose transport in via proton symport (periplasm) (XYLt2pp)
   H+ [periplasm] + D-Xylose [periplasm] -> H+ [cytosol] + D-Xylose [cytosol]
   Genes: k141_55_410

134. Zinc transport out via antiport (periplasm) (ZN2t4pp)
   H+ [periplasm] + Potassium [periplasm] + Zinc [cytosol] -> H+ [cytosol] + Potassium [cytosol] + Zinc [periplasm]
   Genes: k141_33_241 or k141_44_71 or (k141_33_241 and k141_69_308) or (k141_44_71 and k141_69_308)

135. L-arabinose transport via ABC system (periplasm) (ARBabcpp), EC 3.6.3.17
   L-Arabinose [periplasm] + ATP [cytosol] + H2O [cytosol] -> ADP [cytosol] + L-Arabinose [cytosol] + H+ [cytosol] + Phosphate [cytosol]
   Genes: k141_68_66

136. L-arabinose transport via proton antiport (periplasm) (ARBt3ipp)
   L-Arabinose [cytosol] + H+ [periplasm] -> L-Arabinose [periplasm] + H+ [cytosol]
   Genes: k141_55_76

137. L-arabinose transport via proton symport (periplasm) (ARBt2rpp)
   L-Arabinose [periplasm] + H+ [periplasm] -> L-Arabinose [cytosol] + H+ [cytosol]
   Genes: k141_34_19 or k141_55_410

138. Chromate transport via ABC system (periplasm) (CRO4abcpp)
   ATP [cytosol] + Chromate [periplasm] + H2O [cytosol] -> ADP [cytosol] + Chromate [cytosol] + H+ [cytosol] + Phosphate [cytosol]
   Genes: k141_33_202 or k141_55_121

139. Chromate transport out via proton antiport (cytoplasm to periplasm) (CRO4t3pp)
   Chromate [cytosol] + H+ [periplasm] -> Chromate [periplasm] + H+ [cytosol]
   Genes: k141_49_12 and k141_49_13

140. L-cysteine export via ABC system (cytoplasm to periplasm) (CYSabc2pp), EC 3.6.3.21
   ATP [cytosol] + L-Cysteine [cytosol] + H2O [cytosol] -> ADP [cytosol] + L-Cysteine [periplasm] + H+ [cytosol] + Phosphate [cytosol]
   Genes: k141_6_11

141. L-cysteine uptake via ABC system (periplasm) (CYSabcpp), EC 3.6.3.21
   ATP [cytosol] + L-Cysteine [periplasm] + H2O [cytosol] -> ADP [cytosol] + L-Cysteine [cytosol] + H+ [cytosol] + Phosphate [cytosol]
   Genes: k141_52_130

142. L-cysteine export via facilitated transport (CYStpp)
   L-Cysteine [cytosol] -> L-Cysteine [periplasm]
   Genes: k141_33_208

143. D-arabinose transport via ABC system (periplasm) (DARBabcpp)
   D Arabinose [periplasm] + ATP [cytosol] + H2O [cytosol] -> ADP [cytosol] + D Arabinose [cytosol] + H+ [cytosol] + Phosphate [cytosol]
   Genes: k141_68_66

144. D-arabinose transport via proton antiport (periplasm) (DARBt3ipp)
   D Arabinose [cytosol] + H+ [periplasm] -> D Arabinose [periplasm] + H+ [cytosol]
   Genes: k141_55_76

145. D-arabinose transport via proton symport (periplasm) (DARBt2rpp)
   D Arabinose [periplasm] + H+ [periplasm] -> D Arabinose [cytosol] + H+ [cytosol]
   Genes: k141_34_19 or k141_55_410

146. Iron (II) transport via ABC system (GTP) (periplasm) (FE2Gabcpp)
   Fe2+ [periplasm] + GTP [cytosol] + H2O [cytosol] -> Fe2+ [cytosol] + GDP [cytosol] + H+ [cytosol] + Phosphate [cytosol]
   Genes: k141_57_44

147. Iron(II) transport out via antiport (periplasm) (FE2t4pp)
   Fe2+ [cytosol] + H+ [periplasm] + Potassium [periplasm] -> Fe2+ [periplasm] + H+ [cytosol] + Potassium [cytosol]
   Genes: k141_33_241 or k141_44_71 or (k141_33_241 and k141_69_308) or (k141_44_71 and k141_69_308)

148. Formate transport via proton symport (uptake only, periplasm) (FORt2pp)
   Formate [periplasm] + H+ [periplasm] -> Formate [cytosol] + H+ [cytosol]
   Genes: k141_33_169

149. Formate transport via diffusion (cytoplasm to periplasm) (FORtppi)
   Formate [cytosol] -> Formate [periplasm]
   Genes: k141_33_169

150. Glycine betaine transport via ABC system (periplasm) (GLYBabcpp)
   ATP [cytosol] + Glycine betaine [periplasm] + H2O [cytosol] -> ADP [cytosol] + Glycine betaine [cytosol] + H+ [cytosol] + Phosphate [cytosol]
   Genes: k141_52_62 or k141_57_34 or k141_8_19

151. Glycine betaine transport via proton antiport (periplasm) (GLYBt3pp)
   Glycine betaine [cytosol] + H+ [periplasm] -> Glycine betaine [periplasm] + H+ [cytosol]

152. Melibiose transport in via symport (periplasm) (MELIBt2pp)
   H+ [periplasm] + Melibiose [periplasm] -> H+ [cytosol] + Melibiose [cytosol]

153. Melibiose transport in via antiport (periplasm) (MELIBt3ipp)
   H+ [periplasm] + Melibiose [cytosol] -> H+ [cytosol] + Melibiose [periplasm]
   Genes: k141_55_76